# Sulfur metabolism - Corynebacterium sp. 21KM1197
KEGG pathway corm00920
Organism: Corynebacterium sp. 21KM1197
The steps and any description are KEGG's general ones. This genome's genes are matched to them by orthology.
Only part of this genome's gene assignments is listed here.
Class: Metabolism > Energy metabolism

Sulfur is an essential element for life and the metabolism of organic sulfur compounds plays an important role in the global sulfur cycle. Sulfur occurs in various oxidation states ranging from +6 in sulfate to -2 in sulfide (H2S). Sulfate reduction can occur in both an energy consuming assimilatory pathway and an energy producing dissimilatory pathway. The assimilatory pathway, which is found in a wide range of organisms, produces reduced sulfur compounds for the biosynthesis of S-containing amino acids and does not lead to direct excretion of sulfide. In the dissimilatory pathway, which is restricted to obligatory anaerobic bacterial and archaeal lineages, sulfate (or sulfur) is the terminal electron acceptor of the respiratory chain producing large quantities of inorganic sulfide. Both pathways start from the activation of sulfate by reaction with ATP to form adenylyl sulfate (APS). In the assimilatory pathway APS is converted to 3'-phosphoadenylyl sulfate (PAPS) and then reduced to sulfite, and sulfite is further reduced to sulfide by the assimilatory sulfite reductase. In the dissimilatory pathway APS is directly reduced to sulfite, and sulfite is further reduced to sulfide by the dissimilatory sulfite reductase. The capacity for oxidation of sulfur is quite widespread among bacteria and archaea, comprising phototrophs and chemolithoautotrophs. The SOX (sulfur-oxidation) system is a well-known sulfur oxidation pathway and is found in both photosynthetic and non-photosynthetic sulfur-oxidizing bacteria. Green sulfur bacteria and purple sulfur bacteria carry out anoxygenic photosynthesis with reduced sulfur compounds such as sulfide and elemental sulfur, as well as thiosulfate (in some species with the SOX system), as the electron donor for photoautotrophic growth. In some chemolithoautotrophic sulfur oxidizers (such as Thiobacillus denitrificans), it has been suggested that dissimilatory sulfur reduction enzymes operate in the reverse direction, forming a sulfur oxidation pathway from sulfite to APS and then to sulfate.

Reactions
- Sulfate <=> Adenylyl sulfate. ATP + Sulfate <=> Diphosphate + Adenylyl sulfate (R00529, EC 2.7.7.4). Catalysed by sulfate adenylyltransferase subunit 2: cysD (OLW90_10485).
- L-Serine => O-Acetyl-L-serine. L-Serine + Acetyl-CoA <=> O-Acetyl-L-serine + CoA (R00586, EC 2.3.1.30). Catalysed by serine O-acetyltransferase: cysE (OLW90_09265).
